One subsystem of bg11-EX_photon_e:127.48-EX_fe2_e:6.61eminus05-EX_fe3_e:6.02eminus05-deletion_IsiA_24h_30Context_Model (extrevaro/e-merlin), a genome-scale metabolic model of an organism or community that the file does not name: 5 reactions and 8 genes.
The model file names no subsystems; reactions are grouped by the subsystem or pathway that their identifiers have in BiGG, VMH, KEGG or MetaCyc, so a group may be only a fragment of its pathway.

1. Acetyl-CoA carboxylase, EC 6.4.1.2
   ATP C10H12N5O13P3 + Acetyl-CoA + Bicarbonate <-> ADP C10H12N5O10P2 + H+ + Malonyl CoA C24H33N7O19P3S + Phosphate  (cytosol)
   Genes: SGL_RS12910 and SGL_RS13735 and SGL_RS13980 and SGL_RS17700

2. Malonyl-CoA-ACP transacylase, EC 2.3.1.-, 2.3.1.0, 2.3.1.39
   Acyl carrier protein + Malonyl CoA C24H33N7O19P3S <-> Malonyl-[acyl-carrier protein] + Coenzyme A  (cytosol)
   Genes: SGL_RS05440

3. Beta-ketoacyl-ACP synthase, EC 2.3.1.-, 2.3.1.179, 2.3.1.180
   H+ + Malonyl-[acyl-carrier protein] + Acetyl-ACP -> Acetoacetyl-ACP + Acyl carrier protein + CO2  (cytosol)
   Genes: SGL_RS05665 or SGL_RS09325 or SGL_RS09720

4. Acetyl-CoA ACP transacylase, EC 2.3.1.-, 2.3.1.179, 2.3.1.180
   Acyl carrier protein + Acetyl-CoA <-> Coenzyme A + Acetyl-ACP  (cytosol)
   Genes: SGL_RS09325

5. Beta-ketoacyl-ACP synthase (2), EC 2.3.1.180
   H+ + Malonyl-[acyl-carrier protein] + Acetyl-CoA -> Acetoacetyl-ACP + CO2 + Coenzyme A  (cytosol)
   Genes: SGL_RS05665 or SGL_RS09720

Genes: SGL_RS12910, SGL_RS13735, SGL_RS13980, SGL_RS17700, SGL_RS05665, SGL_RS09325, SGL_RS09720, SGL_RS05440

Subsystem: Membrane Lipid Metabolism